One subsystem of Bifidobacterium_pseudolongum (ChildrenGutMicrobialGEMs), a genome-scale metabolic model of Bifidobacterium pseudolongum: 12 reactions.

1. CoA:apo-[acyl-carrier-protein] pantetheinephosphotransferase, EC 2.7.8.-
   CoA + apo-ACP ⇌ ACP + Adenosine 3-5-bisphosphate  (cyrosol)

2. 2,3-Dihydroxy-3-methylbutanoate:NADP+ oxidoreductase (isomerizing), EC 1.1.1.86
   H+ + NADPH + ALCTT ⇌ NADP + 2,3-Dihydroxy-isovalerate  (cyrosol)

3. 2,3-Dihydroxy-3-methylbutanoate hydro-lyase, EC 4.2.1.9
   2,3-Dihydroxy-isovalerate → H2O + 3-Methyl-2-oxobutanoate  (cyrosol)

4. 5,10-Methylenetetrahydrofolate:3-methyl-2-oxobutanoate, EC 2.1.2.11
   H2O + 3-Methyl-2-oxobutanoate + 5-10-Methylenetetrahydrofolate → Tetrahydrofolate + 2-Dehydropantoate  (cyrosol)
   Genes: unknown gene

5. Pantoate NADP 2 oxidoreductase, EC 1.1.1.169
   NADP + Pantoate ⇌ H+ + NADPH + 2-Dehydropantoate  (cyrosol)

6. Pantothenate amidohydrolase, EC 3.5.1.22
   Pantoate + beta-Alanine → H2O + PAN  (cyrosol)
   Genes: unknown gene

7. ATP:pantothenate 4'-phosphotransferase, EC 2.7.1.33
   ATP + PAN ⇌ ADP + 4-phosphopantothenate  (cyrosol)

8. 4 Phosphopantothenate L cysteine ligase, EC 6.3.2.5
   ATP + L-Cysteine + 4-phosphopantothenate → PPi + AMP + (R)-4'-Phosphopantothenoyl-L-cysteine  (cyrosol)
   Genes: unknown gene

9. N-[(R)-4'-Phosphopantothenoyl]-L-cysteine carboxy-lyase, EC 4.1.1.36
   H+ + (R)-4'-Phosphopantothenoyl-L-cysteine → CO2 + Phosphopantetheine  (cyrosol)
   Genes: unknown gene

10. ATP:pantetheine-4'-phosphate adenylyltransferase, EC 2.7.7.3
   ATP + Phosphopantetheine ⇌ PPi + Dephospho-CoA  (cyrosol)

11. ATP:dephospho-CoA 3'-phosphotransferase, EC 2.7.1.24
   ATP + Dephospho-CoA → ADP + CoA  (cyrosol)

12. [Acyl-carrier-protein] 4'-pantetheine-phosphohydrolase, EC 3.1.4.14
   apo-ACP + Phosphopantetheine → H2O + ACP  (cyrosol)
   Genes: unknown gene

Subsystem: Pantothenate and CoA biosynthesis